Pathway: Pyrimidine metabolism - Francisella tularensis subsp. holarctica LVS
KEGG pathway ftl00240
Organism: Francisella tularensis subsp. holarctica LVS (Prokaryotes > Bacteria > other Gammaproteobacteria > Francisella)
Genes are placed on KEGG's reference pathway by orthology. The organism may not use every step.
Class: Metabolism > Nucleotide metabolism

[Pyrimidine deoxyribonucleotide biosynthesis, UDP => dTTP (module M00938, complete in this genome)]
1. UDP => dUDP. dUDP + Thioredoxin disulfide + H2O <=> Thioredoxin + UDP (R02018, EC 1.17.4.1). Catalysed by ribonucleoside-diphosphate reductase alpha chain: FTL_0986; ribonucleoside-diphosphate reductase beta chain: FTL_0984.
2. dUDP <=> dUTP. ATP + dUDP <=> ADP + dUTP (R02331, EC 2.7.4.6). Catalysed by nucleoside-diphosphate kinase: FTL_1310.
3. dUTP => dUMP. dUTP + H2O <=> dUMP + Diphosphate (R02100, EC 3.6.1.23). Catalysed by dUTP diphosphatase: FTL_0230.
4. dUMP => dTMP. dUMP + 5,10-Methylenetetrahydrofolate <=> Dihydrofolate + dTMP (R02101, EC 2.1.1.45). Catalysed by thymidylate synthase: FTL_0715.
5. dTMP => dTDP. ATP + dTMP <=> ADP + dTDP (R02094, EC 2.7.4.9). Catalysed by dTMP kinase: FTL_1660.
6. dTDP <=> dTTP. ATP + dTDP <=> ADP + dTTP (R02093, EC 2.7.4.6). Catalysed by nucleoside-diphosphate kinase: FTL_1310.

[Pyrimidine ribonucleotide biosynthesis, UMP => UDP/UTP,CDP/CTP (module M00052, complete in this genome)]
1. UMP <=> UDP. ATP + UMP <=> ADP + UDP (R00158, EC 2.7.4.22). Catalysed by uridylate kinase: FTL_0226.
2. UDP <=> UTP. ATP + UDP <=> ADP + UTP (R00156, EC 2.7.4.6). Catalysed by nucleoside-diphosphate kinase: FTL_1310.
3. UTP => CTP. ATP + UTP + Ammonia <=> ADP + Orthophosphate + CTP (R00571, EC 6.3.4.2). Catalysed by CTP synthase: FTL_1311. Alternatively: ATP + UTP + L-Glutamine + H2O <=> ADP + Orthophosphate + CTP + L-Glutamate (R00573, EC 6.3.4.2). Catalysed by CTP synthase: FTL_1311.
4. CTP <=> CDP. ATP + CDP <=> ADP + CTP (R00570, EC 2.7.4.6). Catalysed by nucleoside-diphosphate kinase: FTL_1310.

[Deoxyribonucleotide biosynthesis, ADP/GDP/CDP/UDP => dATP/dGTP/dCTP/dUTP (module M00053, complete in this genome)]
1. ADP => dADP. dADP + Thioredoxin disulfide + H2O <=> Thioredoxin + ADP (R02017, EC 1.17.4.1). Catalysed by ribonucleoside-diphosphate reductase alpha chain: FTL_0986; ribonucleoside-diphosphate reductase beta chain: FTL_0984.
2. dADP => dATP. ATP + dADP <=> ADP + dATP (R01137, EC 2.7.4.6). Catalysed by nucleoside-diphosphate kinase: FTL_1310.
3. New starting compound: GDP => dGDP. dGDP + Thioredoxin disulfide + H2O <=> GDP + Thioredoxin (R02019, EC 1.17.4.1). Catalysed by ribonucleoside-diphosphate reductase alpha chain: FTL_0986; ribonucleoside-diphosphate reductase beta chain: FTL_0984.
4. dGDP => dGTP. ATP + dGDP <=> ADP + dGTP (R01857, EC 2.7.4.6). Catalysed by nucleoside-diphosphate kinase: FTL_1310.
5. New starting compound: CDP => dCDP. dCDP + Thioredoxin disulfide + H2O <=> Thioredoxin + CDP (R02024, EC 1.17.4.1). Catalysed by ribonucleoside-diphosphate reductase alpha chain: FTL_0986; ribonucleoside-diphosphate reductase beta chain: FTL_0984.
6. dCDP <=> dCTP. ATP + dCDP <=> ADP + dCTP (R02326, EC 2.7.4.6). Catalysed by nucleoside-diphosphate kinase: FTL_1310.
7. New starting compound: UDP => dUDP. Reaction R02018 (FTL_0986, FTL_0984), as in step 1 of module M00938.
8. dUDP <=> dUTP. Reaction R02331 (FTL_1310), as in step 2 of module M00938.

[De novo pyrimidine biosynthesis, glutamine (+ PRPP) => UMP (module M00051, partly present)]
1. L-Glutamine => Carbamoyl phosphate. 2 ATP + L-Glutamine + HCO3- + H2O <=> 2 ADP + Orthophosphate + L-Glutamate + Carbamoyl phosphate (R00575, EC 6.3.5.5). Catalysed by carbamoyl-phosphate synthase large subunit: FTL_0029; carbamoyl-phosphate synthase small subunit: FTL_0030.
2. Carbamoyl phosphate => N-Carbamoyl-L-aspartate. Carbamoyl phosphate + L-Aspartate <=> Orthophosphate + N-Carbamoyl-L-aspartate (R01397, EC 2.1.3.2). Catalysed by aspartate carbamoyltransferase catalytic subunit: FTL_0028.
3. N-Carbamoyl-L-aspartate <=> (S)-Dihydroorotate. (S)-Dihydroorotate + H2O <=> N-Carbamoyl-L-aspartate (R01993, EC 3.5.2.3). Catalysed by dihydroorotase: FTL_0033.
4. (S)-Dihydroorotate <=> Orotate. (S)-Dihydroorotate + Quinone <=> Orotate + Hydroquinone (R01868, EC 1.3.5.2). Catalysed by dihydroorotate dehydrogenase: FTL_0046.
5. Orotate + 5-Phospho-alpha-D-ribose 1-diphosphate <=> Orotidine 5'-phosphate. Orotidine 5'-phosphate + Diphosphate <=> Orotate + 5-Phospho-alpha-D-ribose 1-diphosphate (R01870, EC 2.4.2.10). Catalysed by orotate phosphoribosyltransferase: FTL_0507.
6. Orotidine 5'-phosphate => UMP. Orotidine 5'-phosphate <=> UMP + CO2 (R00965, EC 4.1.1.23). Catalysed by orotidine-5'-phosphate decarboxylase: FTL_0045.

[Further reactions]
  Uracil => UMP. UMP + Diphosphate <=> Uracil + 5-Phospho-alpha-D-ribose 1-diphosphate (R00966, EC 2.4.2.9). Catalysed by uracil phosphoribosyltransferase: FTL_1520.
  Uridine => UMP. ATP + Uridine <=> ADP + UMP (R00964, EC 2.7.1.48). Catalysed by uridine kinase: FTL_1534.
  Uridine => UMP. UTP + Uridine <=> UDP + UMP (R00967). Catalysed by uridine kinase: FTL_1534.
  Uridine => UMP. GTP + Uridine <=> GDP + UMP (R00968, EC 2.7.1.48). Catalysed by uridine kinase: FTL_1534.
  Uridine => UMP. ITP + Uridine <=> IDP + UMP (R00970). Catalysed by uridine kinase: FTL_1534.
  Uridine <=> Uracil. Uridine + Orthophosphate <=> Uracil + alpha-D-Ribose 1-phosphate (R01876, EC 2.4.2.3). Catalysed by uridine phosphorylase: FTL_1487.
  Uridine => UMP. dGTP + Uridine <=> dGDP + UMP (R01880). Catalysed by uridine kinase: FTL_1534.
  Uridine => UMP. dTTP + Uridine <=> dTDP + UMP (R02097). Catalysed by uridine kinase: FTL_1534.
  Uridine => UMP. dCTP + Uridine <=> dCDP + UMP (R02327). Catalysed by uridine kinase: FTL_1534.
  Uridine => UMP. dUTP + Uridine <=> dUDP + UMP (R02332). Catalysed by uridine kinase: FTL_1534.
  dUMP => dUDP. ATP + dUMP <=> ADP + dUDP (R02098, EC 2.7.4.9). Catalysed by dTMP kinase: FTL_1660.
  Deoxyuridine => dUMP. ATP + Deoxyuridine <=> ADP + dUMP (R02099, EC 2.7.1.21). Catalysed by thymidine kinase: FTL_0890.
  Deoxyuridine <=> Uracil. Deoxyuridine + Orthophosphate <=> Uracil + 2-Deoxy-D-ribose 1-phosphate (R02484, EC 2.4.2.3). Catalysed by uridine phosphorylase: FTL_1487.
  Thymidine => dTMP. ATP + Thymidine <=> ADP + dTMP (R01567, EC 2.7.1.21). Catalysed by thymidine kinase: FTL_0890.
  Cytidine => CMP. ATP + Cytidine <=> ADP + CMP (R00513, EC 2.7.1.48). Catalysed by uridine kinase: FTL_1534.
  Cytidine => CMP. UTP + Cytidine <=> UDP + CMP (R00516). Catalysed by uridine kinase: FTL_1534.
  CMP <=> CDP. ATP + CMP <=> ADP + CDP (R00512, EC 2.7.4.25). Catalysed by CMP/dCMP kinase: FTL_1017.
  dCMP <=> dCDP. ATP + dCMP <=> ADP + dCDP (R01665, EC 2.7.4.25). Catalysed by CMP/dCMP kinase: FTL_1017.
  2'-Deoxy-5-hydroxymethylcytidine-5'-diphosphate => 2'-Deoxy-5-hydroxymethylcytidine-5'-triphosphate. 2'-Deoxy-5-hydroxymethylcytidine-5'-diphosphate + ATP <=> 2'-Deoxy-5-hydroxymethylcytidine-5'-triphosphate + ADP (R00139, EC 2.7.4.6). Catalysed by nucleoside-diphosphate kinase: FTL_1310.
  Deoxycytidine => Deoxyuridine. Deoxycytidine + H2O <=> Deoxyuridine + Ammonia (R02485, EC 3.5.4.5). Catalysed by cytidine deaminase: FTL_1488.
  dCTP => dUTP. dCTP + H2O <=> dUTP + Ammonia (R02325, EC 3.5.4.13). Catalysed by dCTP deaminase: FTL_1208.
  Cytidine => CMP. GTP + Cytidine <=> GDP + CMP (R00517, EC 2.7.1.48). Catalysed by uridine kinase: FTL_1534.
  Cytidine => CMP. dATP + Cytidine <=> dADP + CMP (R01548). Catalysed by uridine kinase: FTL_1534.
  Cytidine => Uridine. Cytidine + H2O <=> Uridine + Ammonia (R01878, EC 3.5.4.5). Catalysed by cytidine deaminase: FTL_1488.
  Cytidine => CMP. dGTP + Cytidine <=> dGDP + CMP (R02091). Catalysed by uridine kinase: FTL_1534.
  Cytidine => CMP. dCTP + Cytidine <=> dCDP + CMP (R02371). Catalysed by uridine kinase: FTL_1534.
  Cytidine => CMP. dUTP + Cytidine <=> dUDP + CMP (R02372). Catalysed by uridine kinase: FTL_1534.

[Modules complete in this genome]
  Pyrimidine ribonucleotide biosynthesis, UMP => UDP/UTP,CDP/CTP (M00052)
  Deoxyribonucleotide biosynthesis, ADP/GDP/CDP/UDP => dATP/dGTP/dCTP/dUTP (M00053)
  Pyrimidine deoxyribonucleotide biosynthesis, UDP => dTTP (M00938)
